aerobic respiration -- electron donor III in an organism or community that the file does not name
Subsystem of Oxford Tomato Core Model (cropsinsilico/ODE_FBA_Photosynthesis2021), a genome-scale metabolic model of an organism or community that the file does not name. It holds 7 reactions.

- UBIQUINONE [mitochondrion innermembrane interacting with cristal space] + NADH [mitochondrion] + 5 H+ [mitochondrion] -> 4 H+ [mitochondrial intermembrane space] + UBIQUINOL [mitochondrion innermembrane interacting with cristal space] + NAD [mitochondrion]. NADH-DEHYDROG-A-RXN:NADH dehydrogenase (ubiquinone) (EC 1.6.5.3), no gene assigned.
- UBIQUINONE [mitochondrion innermembrane interacting with inter membrane space] + 5 H+ [mitochondrion] + NADH [mitochondrion] -> 4 H+ [cytoplasm] + NAD [mitochondrion] + UBIQUINOL [mitochondrion innermembrane interacting with inter membrane space]. NADH-DEHYDROG-A-RXN:NADH dehydrogenase (ubiquinone) (EC 1.6.5.3), no gene assigned.
- UBIQUINONE [mitochondrion innermembrane interacting with cristal space] + Succinate [mitochondrion] -> Fumarate [mitochondrion] + UBIQUINOL [mitochondrion innermembrane interacting with cristal space]. SUCCINATE-DEHYDROGENASE-UBIQUINONE-RXN:Succinate dehydrogenase (ubiquinone) (EC 1.3.5.1), no gene assigned.
- Succinate [mitochondrion] + UBIQUINONE [mitochondrion innermembrane interacting with inter membrane space] -> UBIQUINOL [mitochondrion innermembrane interacting with inter membrane space] + Fumarate [mitochondrion]. SUCCINATE-DEHYDROGENASE-UBIQUINONE-RXN:Succinate dehydrogenase (ubiquinone) (EC 1.3.5.1), no gene assigned.
- UBIQUINOL [mitochondrion innermembrane interacting with cristal space] + 2 Oxidized_Ferroproteins [mitochondrion] -> 2 H+ [mitochondrion] + UBIQUINONE [mitochondrion innermembrane interacting with cristal space] + 2 Reduced_Ferroproteins [mitochondrion]. RXN-6883:NIL, no gene assigned.
- 4 Reduced_Ferroproteins + 4 H+ + OXYGEN-MOLECULE -> 2 H2O + 4 Oxidized_Ferroproteins in the mitochondrion. RXN-6884:NIL, no gene assigned.
- UBIQUINOL [mitochondrion innermembrane interacting with inter membrane space] + 2 Oxidized_Ferroproteins [mitochondrion] -> 2 H+ [mitochondrion] + 2 Reduced_Ferroproteins [mitochondrion] + UBIQUINONE [mitochondrion innermembrane interacting with inter membrane space]. RXN-6883:NIL, no gene assigned.